Cardiolipin Biosynthesis CL(i-12:0/i-24:0/i-20:0/i-24:0) (SMP0054883, PW055791)

Organism: Homo sapiens
Category: Disease

Summary:
Cardiolipin (CL) is an important component of the inner mitochondrial membrane where it constitutes about 20% of the total lipid composition. It is essential for the optimal function of numerous enzymes that are involved in mitochondrial energy metabolism. (Wikipedia) Cardiolipin biosynthesis occurs mainly in the mitochondria, but there also exists an alternative synthesis route for CDP-diacylglycerol that takes place in the endoplasmic reticulum. This second route may supplement this pathway. All membrane-localized enzymes are coloured dark green in the image. First, dihydroxyacetone phosphate (or glycerone phosphate) from glycolysis is used by the cytosolic enzyme glycerol-3-phosphate dehydrogenase [NAD(+)] to synthesize sn-glycerol 3-phosphate. Second, the mitochondrial outer membrane enzyme glycerol-3-phosphate acyltransferase esterifies an acyl-group to the sn-1 position of sn-glycerol 3-phosphate to form 1-acyl-sn-glycerol 3-phosphate (lysophosphatidic acid or LPA). Third, the enzyme 1-acyl-sn-glycerol-3-phosphate acyltransferase converts LPA into phosphatidic acid (PA or 1,2-diacyl-sn-glycerol 3-phosphate) by esterifying an acyl-group to the sn-2 position of the glycerol backbone. PA is then transferred to the inner mitochondrial membrane to continue cardiolipin synthesis. Fourth, magnesium-dependent phosphatidate cytidylyltransferase catalyzes the conversion of PA into CDP-diacylglycerol. Fifth, CDP-diacylglycerol--glycerol-3-phosphate 3-phosphatidyltransferase synthesizes phosphatidylglycerophosphate (PGP). Sixth, phosphatidylglycerophosphatase and protein-tyrosine phosphatase dephosphorylates PGP to form phosphatidylglycerol (PG). Last, cardiolipin synthase catalyzes the synthesis of cardiolipin by transferring a phosphatidyl group from a second CDP-diacylglycerol to PG. It requires a divalent metal cation cofactor. Newly synthesized cardiolipins undergo remodeling, a process carried out by the enzyme tafazzin. A mutated tafazzin gene disrupts this post-synthetic remodeling and causes Barth syndrome (BTHS), an X-linked human disease (PMID: 16973164). BTHS patients seem to lack acyl specificity and consequently, many potential cardiolipin species can exist (PMID: 16226238).

Proteins:
Phosphatidate cytidylyltransferase 2 (CDS2, O95674); Cardiolipin synthase (CRLS1, Q9UJA2); CDP-diacylglycerol--glycerol-3-phosphate 3-phosphatidyltransferase, mitochondrial (PGS1, Q32NB8); Glycerol-3-phosphate acyltransferase 1, mitochondrial (GPAM, Q9HCL2); Glycerol-3-phosphate dehydrogenase [NAD(+)], cytoplasmic (GPD1, P21695); Phosphatidylglycerophosphatase and protein-tyrosine phosphatase 1 (PTPMT1, Q8WUK0); 1-acyl-sn-glycerol-3-phosphate acyltransferase epsilon (AGPAT5, Q9NUQ2)

Metabolites:
CDP-DG(i-12:0/i-24:0); CDP-DG(i-20:0/i-24:0); CL(i-12:0/i-24:0/i-20:0/i-24:0); Coenzyme A; Cytidine monophosphate; Cytidine triphosphate; Dihydroxyacetone phosphate; Glycerol 3-phosphate; Hydrogen Ion; Isododecanoyl-CoA; Isotetracosanoyl-CoA; LPA(i-12:0/0:0); NAD; NADH; PA(i-12:0/i-24:0); PG(i-12:0/i-24:0); PGP(i-12:0/i-24:0); Phosphate; Pyrophosphate; Water

Reactions:
1. NADH + Dihydroxyacetone phosphate + Hydrogen Ion => NAD + Glycerol 3-phosphate; enzyme: Glycerol-3-phosphate dehydrogenase [NAD(+)], cytoplasmic (GPD1)
2. Isododecanoyl-CoA + Glycerol 3-phosphate => Coenzyme A + LPA(i-12:0/0:0); enzyme: Glycerol-3-phosphate acyltransferase 1, mitochondrial (GPAM)
3. LPA(i-12:0/0:0) + Isotetracosanoyl-CoA => Coenzyme A + PA(i-12:0/i-24:0); enzyme: 1-acyl-sn-glycerol-3-phosphate acyltransferase epsilon (AGPAT5)
4. PA(i-12:0/i-24:0) + Cytidine triphosphate => CDP-DG(i-12:0/i-24:0) + Pyrophosphate; enzyme: Phosphatidate cytidylyltransferase 2 (CDS2); EC 2.7.7.41
5. CDP-DG(i-12:0/i-24:0) + Glycerol 3-phosphate => Cytidine monophosphate + PGP(i-12:0/i-24:0); enzyme: CDP-diacylglycerol--glycerol-3-phosphate 3-phosphatidyltransferase, mitochondrial (PGS1); EC 2.7.8.5
6. Water + PGP(i-12:0/i-24:0) => PG(i-12:0/i-24:0) + Phosphate; enzyme: Phosphatidylglycerophosphatase and protein-tyrosine phosphatase 1 (PTPMT1)
7. PG(i-12:0/i-24:0) + CDP-DG(i-20:0/i-24:0) => Cytidine monophosphate + CL(i-12:0/i-24:0/i-20:0/i-24:0); enzyme: Cardiolipin synthase (CRLS1)

Linked pathways:
Glycolysis via Dihydroxyacetone phosphate

References:
PMID 16678169, PMID 21173190, PMID 22409430, PMID 18238778, PMID 16460752, PMID 24549054, PMID 7772607, PMID 14702039, PMID 17974005